De Novo Triacylglycerol Biosynthesis TG(20:2(11Z,14Z)/20:0/22:4(7Z,10Z,13Z,16Z)) (SMP0160310)

Organism: Bos taurus
Category: Metabolite Pathway / Metabolic
Propagated by homology from SMP0034660

Summary:
A triglyceride (TG, triacylglycerol, TAG, or triacylglyceride) is an ester derived from glycerol and three fatty acids. Triglycerides are the main constituents of body fat in humans and other animals, as well as vegetable fat. They are also present in the blood to enable the bidirectional transference of adipose fat and blood glucose from the liver, and are a major component of human skin oils. (Wikipedia) De novo biosynthesis of triglycerides is also known as the phosphatidic acid pathway, and it is mainly associated with the liver and adipose tissue. All membrane-localized enzymes are coloured dark green in the image. First, dihydroxyacetone phosphate (or glycerone phosphate) from glycolysis is used by the cytosolic enzyme glycerol-3-phosphate dehydrogenase [NAD(+)] to synthesize sn-glycerol 3-phosphate. Second, the mitochondrial outer membrane enzyme glycerol-3-phosphate acyltransferase esterifies an acyl-group to the sn-1 position of sn-glycerol 3-phosphate to form 1-acyl-sn-glycerol 3-phosphate (lysophosphatidic acid or LPA). The next three steps are localized to the endoplasmic reticulum membrane. The enzyme 1-acyl-sn-glycerol-3-phosphate acyltransferase converts LPA into phosphatidic acid (1,2-diacyl-sn-glycerol 3-phosphate) by esterifying an acyl-group to the sn-2 position of the glycerol backbone. Next, magnesium-dependent phosphatidate phosphatase catalyzes the conversion of phosphatidic acid into diacylglycerol. Last, the enzyme diacylglycerol O-acyltransferase synthesizes triacylglycerol from diacylglycerol and a fatty acyl-CoA.

Reactions among these elements:
1. Dihydroxyacetone phosphate + NADH => Glycerol 3-phosphate + NAD; catalyst: Glycerol-3-phosphate dehydrogenase [NAD(+)], cytoplasmic (GPD1)
2. Eicosadienoyl-CoA + Glycerol 3-phosphate => Coenzyme A + LysoPA(20:2(11Z,14Z)/0:0); catalyst: Glycerol-3-phosphate acyltransferase (GNPAT)
3. LysoPA(20:2(11Z,14Z)/0:0) + Eicosanoyl-CoA => Coenzyme A + PA(20:2(11Z,14Z)/20:0); catalyst: 1-Acyl-sn-glycerol-3-phosphate acyltransferase
4. PA(20:2(11Z,14Z)/20:0) + Water => DG(20:2(11Z,14Z)/20:0/0:0) + Phosphate; catalyst: Phosphatidate phosphatase
5. DG(20:2(11Z,14Z)/20:0/0:0) + Adrenoyl-CoA => TG(20:2(11Z,14Z)/20:0/22:4(7Z,10Z,13Z,16Z)) + Coenzyme A; catalyst: Diacylglycerol O-acyltransferase

Proteins:
Glycerol-3-phosphate dehydrogenase [NAD(+)], cytoplasmic (GPD1, Q5EA88)

Metabolites:
Adrenoyl-CoA; Coenzyme A; DG(20:2(11Z,14Z)/20:0/0:0); Dihydroxyacetone phosphate; Eicosadienoyl-CoA; Eicosanoyl-CoA; Glycerol 3-phosphate; Hydrogen Ion; LysoPA(20:2(11Z,14Z)/0:0); NAD; NADH; PA(20:2(11Z,14Z)/20:0); Phosphate; TG(20:2(11Z,14Z)/20:0/22:4(7Z,10Z,13Z,16Z)); Water

References:
PMID 16305752, PMID 16276094, PMID 11860120, PMID 19393038, PMID 11827942, PMID 12077321